Mus musculus (SchroederLabWSU/ecMMU1868-TPS), a genome-scale metabolic model of Mus musculus: subsystems with one or two reactions

- R Total 2 Coenzyme A + H2O -> R Total 2 Position + CoA + H+ in the cytoplasm. R group coenzyme a ligase, no gene assigned.
- R Total 3 Coenzyme A + H2O -> R Total 3 Position + CoA + H+ in the cytoplasm. R group coenzyme a ligase, no gene assigned.
Subsystem: R group synthesis

- ATP + Benzoate + CoA -> AMP + Benzoyl Coenzyme A + Diphosphate in the mitochondrion. Benzoyl Coenzyme A Formation, no gene assigned.
- Benzoyl Coenzyme A + Glycine -> N-Benzoylglycinate + CoA + H+ in the mitochondrion. Hippurate (Benzoylglycinate) Formation, no gene assigned.
Subsystem: Hippurate metabolism

- 2 Aquacob(III)Alamin + H+ + NADH -> 2 Cob(Ii)Alamin + 2 H2O + NAD+ in the cytoplasm. NADH:cob(III)alamine oxidoreductase (EC 1.16.1.3), no gene assigned.
Subsystem: Vitamin B12 metabolism

- Cocaine + H2O -> Benzoate + Ecgoninium Methyl Ester + H+ in the endoplasmic_reticulum. Carboxylesterase (cocaine) (er) (EC 3.1.1.84), encoded by Ces2h.
Subsystem: Alkaloid synthesis

- ATP + H2O -> AMP + H+ + Diphosphate in the mitochondrion. Nucleoside-Triphosphate Diphosphatase, encoded by Itpa.
Subsystem: Nucleotide metabolism

- H+ + Lipoamide + NADH -> Dihydrolipoamide + NAD+ in the cytoplasm. Dihydrolipoyl Dehydrogenase, encoded by Dld.
- Dihydrolipoamide + NAD+ -> H+ + Lipoamide + NADH in the cytoplasm. Dihydrolipoyl Dehydrogenase (reversible), encoded by Dld.
Subsystem: Lipoate metabolism

- H+ + Uridine-5'-Diphosphate-Glucuronate -> CO2 + Uridine-5'-Diphosphate-Alpha-D-Xylose in the Golgi. UDP-D-glucuronate decarboxylase, Golgi apparatus (EC 4.1.1.35), encoded by Uxs1.
Subsystem: Nucleotide sugar metabolism